Fatty acid metabolism in Yarrowia lipolytica (part 1 of 2)
Subsystem of v4.1.2 (JBiaggi/GECKO), a genome-scale metabolic model of Yarrowia lipolytica. It holds 204 reactions and 33 genes.

- 1.86259 prot_Q05493 [cytoplasm] + 3-oxooctadecanoyl-CoA [peroxisome] + coenzyme A [peroxisome] => acetyl-CoA [peroxisome] + palmitoyl-CoA [peroxisome]. acetyl-CoA C-acyltransferase (palmitoyl-CoA) (EC 2.3.1.16), encoded by YALI0E18568g. Reaction included due to orthology and bidirectional BLAST with S. cerevisiae gene, added by getModelFromHomology
- 0.277813 prot_O74936 [cytoplasm] + oxygen [peroxisome] + palmitoyl-CoA [peroxisome] => hexadec-2-enoyl-CoA [peroxisome] + hydrogen peroxide [peroxisome]. acyl-CoA oxidase (hexadecanoyl-CoA) (EC 1.3.3.6), encoded by YALI0D24750g.
- 27.7119 prot_Q6C5Q8 [cytoplasm] + AMP [peroxisome] + diphosphate [peroxisome] + palmitoyl-CoA [peroxisome] => ATP [peroxisome] + coenzyme A [peroxisome] + palmitate [peroxisome]. fatty-acid--CoA ligase (hexadecanoate) (reversible) (EC 6.2.1.3), encoded by YALI0E16016g. Reaction included due to orthology with S. cerevisiae gene
- 30.8612 prot_Q6C5Q8 [cytoplasm] + ATP [peroxisome] + coenzyme A [peroxisome] + palmitate [peroxisome] => AMP [peroxisome] + diphosphate [peroxisome] + palmitoyl-CoA [peroxisome]. fatty-acid--CoA ligase (hexadecanoate) (EC 6.2.1.3), encoded by YALI0E16016g. Reaction included due to orthology with S. cerevisiae gene
- 1.86259 prot_Q05493 [cytoplasm] + 3-oxohexacosanoyl-CoA [peroxisome] + coenzyme A [peroxisome] => acetyl-CoA [peroxisome] + tetracosanoyl-CoA [peroxisome]. acetyl-CoA C-acyltransferase (tetracosanoyl-CoA) (EC 2.3.1.16), encoded by YALI0E18568g. Reaction included due to orthology and bidirectional BLAST with S. cerevisiae gene, added by getModelFromHomology
- 6.3771 prot_O74934 [cytoplasm] + oxygen [peroxisome] + tetracosanoyl-CoA [peroxisome] => hydrogen peroxide [peroxisome] + trans-tetracos-2-enoyl-CoA [peroxisome]. acyl-CoA oxidase (tetracosanoyl-CoA) (EC 1.3.3.6), encoded by YALI0E32835g. PMID 12697341. POX2, POX4, POX5
- 0.762841 prot_Q6C6T0 [cytoplasm] + oxygen [peroxisome] + tetracosanoyl-CoA [peroxisome] => hydrogen peroxide [peroxisome] + trans-tetracos-2-enoyl-CoA [peroxisome]. acyl-CoA oxidase (tetracosanoyl-CoA) (EC 1.3.3.6), encoded by YALI0E06567g. PMID 12697341. POX2, POX4, POX5
- 1.35672 prot_O74936 [cytoplasm] + oxygen [peroxisome] + tetracosanoyl-CoA [peroxisome] => hydrogen peroxide [peroxisome] + trans-tetracos-2-enoyl-CoA [peroxisome]. acyl-CoA oxidase (tetracosanoyl-CoA) (EC 1.3.3.6), encoded by YALI0D24750g. PMID 12697341. POX2, POX4, POX5
- 2.45445 prot_F2Z630 [cytoplasm] + oxygen [peroxisome] + tetracosanoyl-CoA [peroxisome] => hydrogen peroxide [peroxisome] + trans-tetracos-2-enoyl-CoA [peroxisome]. acyl-CoA oxidase (tetracosanoyl-CoA) (EC 1.3.3.6), encoded by YALI0C23859g. PMID 12697341. POX2, POX4, POX5
- 10.4046 prot_F2Z627 [cytoplasm] + oxygen [peroxisome] + tetracosanoyl-CoA [peroxisome] => hydrogen peroxide [peroxisome] + trans-tetracos-2-enoyl-CoA [peroxisome]. acyl-CoA oxidase (tetracosanoyl-CoA) (EC 1.3.3.6), encoded by YALI0E27654g. PMID 12697341. POX2, POX4, POX5
- 2.40768 prot_O74935 [cytoplasm] + oxygen [peroxisome] + tetracosanoyl-CoA [peroxisome] => hydrogen peroxide [peroxisome] + trans-tetracos-2-enoyl-CoA [peroxisome]. acyl-CoA oxidase (tetracosanoyl-CoA) (EC 1.3.3.6), encoded by YALI0F10857g. PMID 12697341. POX2, POX4, POX5
- 1.86259 prot_Q05493 [cytoplasm] + 3-oxopalmitoyl-CoA [peroxisome] + coenzyme A [peroxisome] => acetyl-CoA [peroxisome] + myristoyl-CoA [peroxisome]. acetyl-CoA C-acyltransferase (myristoyl-CoA) (EC 2.3.1.16), encoded by YALI0E18568g. Reaction included due to orthology and bidirectional BLAST with S. cerevisiae gene, added by getModelFromHomology
- 1.23056 prot_O74936 [cytoplasm] + myristoyl-CoA [peroxisome] + oxygen [peroxisome] => hydrogen peroxide [peroxisome] + trans-tetradec-2-enoyl-CoA [peroxisome]. acyl-CoA oxidase (tetradecanoyl-CoA) (EC 1.3.3.6), encoded by YALI0D24750g.
- 27.5638 prot_Q6C5Q8 [cytoplasm] + AMP [peroxisome] + diphosphate [peroxisome] + myristoyl-CoA [peroxisome] => ATP [peroxisome] + coenzyme A [peroxisome] + myristate [peroxisome]. fatty-acid--CoA ligase (tetradecanoate) (reversible) (EC 6.2.1.3), encoded by YALI0E16016g. Reaction included due to orthology with S. cerevisiae gene
- 31.7443 prot_Q6C5Q8 [cytoplasm] + ATP [peroxisome] + coenzyme A [peroxisome] + myristate [peroxisome] => AMP [peroxisome] + diphosphate [peroxisome] + myristoyl-CoA [peroxisome]. fatty-acid--CoA ligase (tetradecanoate) (EC 6.2.1.3), encoded by YALI0E16016g. Reaction included due to orthology with S. cerevisiae gene
- 0.907568 prot_Q6CFB6 + 2 acetyl-CoA => acetoacetyl-CoA + coenzyme A in the cytoplasm. acetyl-CoA C-acetyltransferase (EC 2.3.1.9), encoded by YALI0B08536g.
- 4.09805 prot_Q6L8K7 + 2 acetyl-CoA => acetoacetyl-CoA + coenzyme A in the cytoplasm. acetyl-CoA C-acetyltransferase (EC 2.3.1.9), encoded by YALI0E11099g.
- 0.907568 prot_Q6CFB6 [cytoplasm] + 2 acetyl-CoA [mitochondrion] => acetoacetyl-CoA [mitochondrion] + coenzyme A [mitochondrion]. acetyl-CoA C-acetyltransferase (EC 2.3.1.9), encoded by YALI0B08536g.
- 4.09805 prot_Q6L8K7 [cytoplasm] + 2 acetyl-CoA [mitochondrion] => acetoacetyl-CoA [mitochondrion] + coenzyme A [mitochondrion]. acetyl-CoA C-acetyltransferase (EC 2.3.1.9), encoded by YALI0E11099g.
- 1.86259 prot_Q05493 [cytoplasm] + 3-oxotetradecanoyl-CoA [peroxisome] + coenzyme A [peroxisome] => acetyl-CoA [peroxisome] + lauroyl-CoA [peroxisome]. acetyl-CoA C-acyltransferase (lauroyl-CoA) (EC 2.3.1.16), encoded by YALI0E18568g. Reaction included due to orthology and bidirectional BLAST with S. cerevisiae gene, added by getModelFromHomology
- 1.19967 prot_O74936 [cytoplasm] + lauroyl-CoA [peroxisome] + oxygen [peroxisome] => hydrogen peroxide [peroxisome] + trans-dodec-2-enoyl-CoA [peroxisome]. acyl-CoA oxidase (dodecanoyl-CoA) (EC 1.3.3.6), encoded by YALI0D24750g.
- 27.4004 prot_Q6C5Q8 [cytoplasm] + AMP [peroxisome] + diphosphate [peroxisome] + lauroyl-CoA [peroxisome] => ATP [peroxisome] + coenzyme A [peroxisome] + laurate [peroxisome]. fatty-acid--CoA ligase (dodecanoate) (reversible) (EC 6.2.1.3), encoded by YALI0E16016g. Reaction included due to orthology with S. cerevisiae gene
- 29.1961 prot_Q6C5Q8 [cytoplasm] + ATP [peroxisome] + coenzyme A [peroxisome] + laurate [peroxisome] => AMP [peroxisome] + diphosphate [peroxisome] + lauroyl-CoA [peroxisome]. fatty-acid--CoA ligase (dodecanoate) (EC 6.2.1.3), encoded by YALI0E16016g. Reaction included due to orthology with S. cerevisiae gene
- 1.86259 prot_Q05493 [cytoplasm] + 3-oxodecanoyl-CoA [peroxisome] + coenzyme A [peroxisome] => acetyl-CoA [peroxisome] + octanoyl-CoA [peroxisome]. acetyl-CoA C-acyltransferase (octanoyl-CoA) (EC 2.3.1.16), encoded by YALI0E18568g. Reaction included due to orthology and bidirectional BLAST with S. cerevisiae gene, added by getModelFromHomology
- 27.0233 prot_Q6C5Q8 [cytoplasm] + AMP [peroxisome] + diphosphate [peroxisome] + octanoyl-CoA [peroxisome] => ATP [peroxisome] + coenzyme A [peroxisome] + octanoate [peroxisome]. fatty-acid--CoA ligase (octanoate) (reversible) (EC 6.2.1.3), encoded by YALI0E16016g. Reaction included due to orthology with S. cerevisiae gene
- 29.495 prot_Q6C5Q8 [cytoplasm] + ATP [peroxisome] + coenzyme A [peroxisome] + octanoate [peroxisome] => AMP [peroxisome] + diphosphate [peroxisome] + octanoyl-CoA [peroxisome]. fatty-acid--CoA ligase (octanoate) (EC 6.2.1.3), encoded by YALI0E16016g. Reaction included due to orthology with S. cerevisiae gene
- 1.12581 prot_O74936 [cytoplasm] + octanoyl-CoA [peroxisome] + oxygen [peroxisome] => hydrogen peroxide [peroxisome] + trans-oct-2-enoyl-CoA [peroxisome]. acyl-CoA oxidase (octanoyl-CoA) (EC 1.3.3.6), encoded by YALI0D24750g. PMID 12697341. POX3, POX4, POX5
- octanoyl-CoA + oxygen => hydrogen peroxide + trans-oct-2-enoyl-CoA in the peroxisome. acyl-CoA oxidase (octanoyl-CoA) (EC 1.3.3.6), encoded by YALI0D27654g. PMID 12697341. POX3, POX4, POX5
- 2.23341 prot_F2Z630 [cytoplasm] + octanoyl-CoA [peroxisome] + oxygen [peroxisome] => hydrogen peroxide [peroxisome] + trans-oct-2-enoyl-CoA [peroxisome]. acyl-CoA oxidase (octanoyl-CoA) (EC 1.3.3.6), encoded by YALI0C23859g. PMID 12697341. POX3, POX4, POX5
- 1.86259 prot_Q05493 [cytoplasm] + 3-oxolauroyl-CoA [peroxisome] + coenzyme A [peroxisome] => acetyl-CoA [peroxisome] + decanoyl-CoA [peroxisome]. acetyl-CoA C-acyltransferase (decanoyl-CoA) (EC 2.3.1.16), encoded by YALI0E18568g. Reaction included due to orthology and bidirectional BLAST with S. cerevisiae gene, added by getModelFromHomology
- 1.16639 prot_O74936 [cytoplasm] + decanoyl-CoA [peroxisome] + oxygen [peroxisome] => hydrogen peroxide [peroxisome] + trans-dec-2-enoyl-CoA [peroxisome]. acyl-CoA oxidase (decanoyl-CoA) (EC 1.3.3.6), encoded by YALI0D24750g.
- 27.2222 prot_Q6C5Q8 [cytoplasm] + AMP [peroxisome] + decanoyl-CoA [peroxisome] + diphosphate [peroxisome] => ATP [peroxisome] + coenzyme A [peroxisome] + decanoate [peroxisome]. fatty-acid--CoA ligase (decanoate) (reversible) (EC 6.2.1.3), encoded by YALI0E16016g. Reaction included due to orthology with S. cerevisiae gene
- 29.5421 prot_Q6C5Q8 [cytoplasm] + ATP [peroxisome] + coenzyme A [peroxisome] + decanoate [peroxisome] => AMP [peroxisome] + decanoyl-CoA [peroxisome] + diphosphate [peroxisome]. fatty-acid--CoA ligase (decanoate) (EC 6.2.1.3), encoded by YALI0E16016g. Reaction included due to orthology with S. cerevisiae gene
- 2.31741 prot_Q6CC91 [cytoplasm] + acetyl-CoA [mitochondrion] + ATP [mitochondrion] + bicarbonate [mitochondrion] => ADP [mitochondrion] + H+ [mitochondrion] + malonyl-CoA [mitochondrion] + phosphate [mitochondrion]. acetyl-Coa carboxylase (EC 6.3.4.14, 6.4.1.2), encoded by YALI0C11407g. PMID 14761959. Reaction included due to bidirectional BLAST with S. cerevisiae gene, added by getModelFromHomology
- 0.390526 prot_Q6BZV1 [cytoplasm] + 0.107641 prot_Q6C926 [cytoplasm] + 0.368364 prot_Q6CBE4 [cytoplasm] + 0.311795 prot_Q6CGI2 [cytoplasm] + malonyl-CoA [mitochondrion] + ACP1 [mitochondrion] => carboxyacetyl-ACP [mitochondrion] + coenzyme A [mitochondrion]. malonyl-CoA-ACP transacylase (EC 2.3.1.39), encoded by YALI0F30679g and YALI0A19096g and YALI0C19624g and YALI0D14850g. PMID 15387819. Reaction curated in iYali4.0
- 0.177422 prot_Q6BZV1 [cytoplasm] + 0.0489032 prot_Q6C926 [cytoplasm] + 0.167354 prot_Q6CBE4 [cytoplasm] + 0.141653 prot_Q6CGI2 [cytoplasm] + carboxyacetyl-ACP [mitochondrion] + coenzyme A [mitochondrion] => malonyl-CoA [mitochondrion] + ACP1 [mitochondrion]. malonyl-CoA-ACP transacylase (reversible) (EC 2.3.1.39), encoded by YALI0F30679g and YALI0A19096g and YALI0C19624g and YALI0D14850g. PMID 15387819. Reaction curated in iYali4.0
- 0.0751472 prot_Q6BZY3 [cytoplasm] + 0.0922972 prot_Q6C5F2 [cytoplasm] + 0.0400806 prot_Q6C7X2 [cytoplasm] + malonyl-CoA [mitochondrion] + ACP1 [mitochondrion] => carboxyacetyl-ACP [mitochondrion] + coenzyme A [mitochondrion]. malonyl-CoA-ACP transacylase (EC 2.3.1.39), encoded by YALI0D24629g and YALI0F29975g and YALI0E18590g. PMID 15387819. Reaction curated in iYali4.0
- 0.33431 prot_Q6BZY3 [cytoplasm] + 0.410606 prot_Q6C5F2 [cytoplasm] + 0.178308 prot_Q6C7X2 [cytoplasm] + carboxyacetyl-ACP [mitochondrion] + coenzyme A [mitochondrion] => malonyl-CoA [mitochondrion] + ACP1 [mitochondrion]. malonyl-CoA-ACP transacylase (reversible) (EC 2.3.1.39), encoded by YALI0D24629g and YALI0F29975g and YALI0E18590g. PMID 15387819. Reaction curated in iYali4.0
- 258.186 prot_Q6BZV1 [cytoplasm] + 71.1643 prot_Q6C926 [cytoplasm] + acetyl-ACP [mitochondrion] + carboxyacetyl-ACP [mitochondrion] + H+ [mitochondrion] => carbon dioxide [mitochondrion] + ACP1 [mitochondrion] + acetoacetyl-ACP [mitochondrion]. B-ketoacyl-ACP synthase (acetoacetyl-ACP) (EC 2.3.1.41), encoded by YALI0F30679g and YALI0D14850g. PMID 8412701. Reaction included due to orthology and bidirectional BLAST with S. cerevisiae gene, added by getModelFromHomology, manual curated grRules
- 0.0682009 prot_Q6CBC8 [cytoplasm] + H+ [mitochondrion] + NADPH [mitochondrion] + acetoacetyl-ACP [mitochondrion] => NADP(+) [mitochondrion] + 3-hydroxybutanoyl-ACP [mitochondrion]. 3-oxoacyl-ACP reductase (3-hydroxybutanoyl-ACP) (EC 1.1.1.100), encoded by YALI0C19965g. PMID 9388293. Reaction included due to orthology with S. cerevisiae gene, added by getModelFromHomology
- 0.0621702 prot_Q6CA49 [cytoplasm] + H+ [mitochondrion] + NADPH [mitochondrion] + acetoacetyl-ACP [mitochondrion] => NADP(+) [mitochondrion] + 3-hydroxybutanoyl-ACP [mitochondrion]. 3-oxoacyl-ACP reductase (3-hydroxybutanoyl-ACP) (EC 1.1.1.100), encoded by YALI0D05929g. PMID 9388293. Reaction included due to orthology with S. cerevisiae gene, added by getModelFromHomology
- 0.0639551 prot_Q6BZY3 [cytoplasm] + H+ [mitochondrion] + NADPH [mitochondrion] + acetoacetyl-ACP [mitochondrion] => NADP(+) [mitochondrion] + 3-hydroxybutanoyl-ACP [mitochondrion]. 3-oxoacyl-ACP reductase (3-hydroxybutanoyl-ACP) (EC 1.1.1.100), encoded by YALI0F29975g. PMID 9388293. Reaction included due to orthology with S. cerevisiae gene, added by getModelFromHomology
- 258.186 prot_Q6BZV1 [cytoplasm] + 85.2778 prot_Q6C7X2 [cytoplasm] + acetyl-ACP [mitochondrion] + carboxyacetyl-ACP [mitochondrion] + H+ [mitochondrion] => carbon dioxide [mitochondrion] + ACP1 [mitochondrion] + acetoacetyl-ACP [mitochondrion]. B-ketoacyl-ACP synthase (acetoacetyl-ACP) (EC 2.3.1.41), encoded by YALI0F30679g and YALI0D24629g. PMID 8412701. Reaction included due to orthology and bidirectional BLAST with S. cerevisiae gene, added by getModelFromHomology, manual curated grRules
- 258.186 prot_Q6BZV1 [cytoplasm] + 71.1643 prot_Q6C926 [cytoplasm] + carboxyacetyl-ACP [mitochondrion] + H+ [mitochondrion] + butanoyl-ACP [mitochondrion] => carbon dioxide [mitochondrion] + ACP1 [mitochondrion] + 3-oxo-hexanoyl-ACP [mitochondrion]. B-ketoacyl-ACP synthase (3-oxo-hexanoyl-ACP) (EC 2.3.1.41), encoded by YALI0F30679g and YALI0D14850g. PMID 8412701. Reaction included due to orthology and bidirectional BLAST with S. cerevisiae gene, added by getModelFromHomology, manual curated grRules
- 0.0682009 prot_Q6CBC8 [cytoplasm] + H+ [mitochondrion] + NADPH [mitochondrion] + 3-oxo-hexanoyl-ACP [mitochondrion] => NADP(+) [mitochondrion] + 3-hydroxyhexanoyl-ACP [mitochondrion]. 3-oxoacyl-ACP reductase (3-hydroxyhexanoyl-ACP) (EC 1.1.1.100), encoded by YALI0C19965g. PMID 9388293. Reaction included due to orthology with S. cerevisiae gene, added by getModelFromHomology
- 0.0621702 prot_Q6CA49 [cytoplasm] + H+ [mitochondrion] + NADPH [mitochondrion] + 3-oxo-hexanoyl-ACP [mitochondrion] => NADP(+) [mitochondrion] + 3-hydroxyhexanoyl-ACP [mitochondrion]. 3-oxoacyl-ACP reductase (3-hydroxyhexanoyl-ACP) (EC 1.1.1.100), encoded by YALI0D05929g. PMID 9388293. Reaction included due to orthology with S. cerevisiae gene, added by getModelFromHomology
- 0.0639551 prot_Q6BZY3 [cytoplasm] + H+ [mitochondrion] + NADPH [mitochondrion] + 3-oxo-hexanoyl-ACP [mitochondrion] => NADP(+) [mitochondrion] + 3-hydroxyhexanoyl-ACP [mitochondrion]. 3-oxoacyl-ACP reductase (3-hydroxyhexanoyl-ACP) (EC 1.1.1.100), encoded by YALI0F29975g. PMID 9388293. Reaction included due to orthology with S. cerevisiae gene, added by getModelFromHomology
- 258.186 prot_Q6BZV1 [cytoplasm] + 85.2778 prot_Q6C7X2 [cytoplasm] + carboxyacetyl-ACP [mitochondrion] + H+ [mitochondrion] + butanoyl-ACP [mitochondrion] => carbon dioxide [mitochondrion] + ACP1 [mitochondrion] + 3-oxo-hexanoyl-ACP [mitochondrion]. B-ketoacyl-ACP synthase (3-oxo-hexanoyl-ACP) (EC 2.3.1.41), encoded by YALI0F30679g and YALI0D24629g. PMID 8412701. Reaction included due to orthology and bidirectional BLAST with S. cerevisiae gene, added by getModelFromHomology, manual curated grRules
- 258.186 prot_Q6BZV1 [cytoplasm] + 71.1643 prot_Q6C926 [cytoplasm] + carboxyacetyl-ACP [mitochondrion] + H+ [mitochondrion] + hexanoyl-ACP [mitochondrion] => carbon dioxide [mitochondrion] + ACP1 [mitochondrion] + 3-oxo-octanoyl-ACP [mitochondrion]. B-ketoacyl-ACP synthase (3-oxo-octanoyl-ACP) (EC 2.3.1.41), encoded by YALI0F30679g and YALI0D14850g. PMID 8412701. Reaction included due to orthology and bidirectional BLAST with S. cerevisiae gene, added by getModelFromHomology, manual curated grRules
- 0.0682009 prot_Q6CBC8 [cytoplasm] + H+ [mitochondrion] + NADPH [mitochondrion] + 3-oxo-octanoyl-ACP [mitochondrion] => NADP(+) [mitochondrion] + 3-hydroxyoctanoyl-ACP [mitochondrion]. 3-oxoacyl-ACP reductase (3-hydroxyoctanoyl-ACP) (EC 1.1.1.100), encoded by YALI0C19965g. PMID 9388293. Reaction included due to orthology with S. cerevisiae gene, added by getModelFromHomology
- 0.0621702 prot_Q6CA49 [cytoplasm] + H+ [mitochondrion] + NADPH [mitochondrion] + 3-oxo-octanoyl-ACP [mitochondrion] => NADP(+) [mitochondrion] + 3-hydroxyoctanoyl-ACP [mitochondrion]. 3-oxoacyl-ACP reductase (3-hydroxyoctanoyl-ACP) (EC 1.1.1.100), encoded by YALI0D05929g. PMID 9388293. Reaction included due to orthology with S. cerevisiae gene, added by getModelFromHomology
- 0.0639551 prot_Q6BZY3 [cytoplasm] + H+ [mitochondrion] + NADPH [mitochondrion] + 3-oxo-octanoyl-ACP [mitochondrion] => NADP(+) [mitochondrion] + 3-hydroxyoctanoyl-ACP [mitochondrion]. 3-oxoacyl-ACP reductase (3-hydroxyoctanoyl-ACP) (EC 1.1.1.100), encoded by YALI0F29975g. PMID 9388293. Reaction included due to orthology with S. cerevisiae gene, added by getModelFromHomology
- 258.186 prot_Q6BZV1 [cytoplasm] + 85.2778 prot_Q6C7X2 [cytoplasm] + carboxyacetyl-ACP [mitochondrion] + H+ [mitochondrion] + hexanoyl-ACP [mitochondrion] => carbon dioxide [mitochondrion] + ACP1 [mitochondrion] + 3-oxo-octanoyl-ACP [mitochondrion]. B-ketoacyl-ACP synthase (3-oxo-octanoyl-ACP) (EC 2.3.1.41), encoded by YALI0F30679g and YALI0D24629g. PMID 8412701. Reaction included due to orthology and bidirectional BLAST with S. cerevisiae gene, added by getModelFromHomology, manual curated grRules
- 5.19298e-05 prot_Q6C416 + 0.000193762 prot_Q6CC91 + acetyl-CoA + ATP + bicarbonate => ADP + H+ + malonyl-CoA + phosphate in the cytoplasm. acetyl-CoA carboxylase, reaction (EC 6.3.4.14), encoded by YALI0E30591g and YALI0C11407g. Reaction included due to orthology and bidirectional BLAST with S. cerevisiae gene, added by getModelFromHomology
- 6.42353 prot_P34229 + 5.59487 prot_Q6CE16 + acetyl-CoA + 21 H+ + 7 malonyl-CoA + 14 NADPH => 7 carbon dioxide + 7 coenzyme A + 7 H2O + 14 NADP(+) + palmitoyl-CoA in the cytoplasm. fatty-acyl-CoA synthase (n-C16:0CoA) (EC 2.3.1.86), encoded by YALI0B15059g and YALI0B19382g. PMID 22345606. Reaction included due to orthology and bidirectional BLAST with S. cerevisiae gene, added by getModelFromHomology
- 6.42353 prot_P34229 + 5.59487 prot_Q6CE16 + acetyl-CoA + 24 H+ + 8 malonyl-CoA + 16 NADPH => 8 carbon dioxide + 8 coenzyme A + 8 H2O + 16 NADP(+) + stearoyl-CoA in the cytoplasm. fatty-acyl-CoA synthase (n-C18:0CoA) (EC 2.3.1.86), encoded by YALI0B15059g and YALI0B19382g. PMID 22345606. Reaction included due to orthology and bidirectional BLAST with S. cerevisiae gene, added by getModelFromHomology
- 1.37745 prot_O74936 [cytoplasm] + hexacosanoyl-CoA [peroxisome] + oxygen [peroxisome] => hydrogen peroxide [peroxisome] + trans-hexacos-2-enoyl-CoA [peroxisome]. acyl-CoA oxidase (hexacosanoyl-CoA) (EC 1.3.3.6), encoded by YALI0D24750g.
- octadec-9-ynoyl-CoA [peroxisome] + 1.61031 prot_F2Z630 [cytoplasm] + 8 coenzyme A [peroxisome] + 8 H2O [peroxisome] + 8 NAD [peroxisome] + 6 oxygen [peroxisome] => 9 acetyl-CoA [peroxisome] + 8 H+ [peroxisome] + 6 hydrogen peroxide [peroxisome] + 8 NADH [peroxisome]. fatty acid oxidation (C18:2), encoded by YALI0C23859g. Reaction curated in iYali4.0
- octadec-9-ynoyl-CoA [peroxisome] + 0.60994 prot_O74936 [cytoplasm] + 8 coenzyme A [peroxisome] + 8 H2O [peroxisome] + 8 NAD [peroxisome] + 6 oxygen [peroxisome] => 9 acetyl-CoA [peroxisome] + 8 H+ [peroxisome] + 6 hydrogen peroxide [peroxisome] + 8 NADH [peroxisome]. fatty acid oxidation (C18:2), encoded by YALI0D24750g. Reaction curated in iYali4.0
- octadec-9-ynoyl-CoA [peroxisome] + 0.387204 prot_Q6C6T0 [cytoplasm] + 8 coenzyme A [peroxisome] + 8 H2O [peroxisome] + 8 NAD [peroxisome] + 6 oxygen [peroxisome] => 9 acetyl-CoA [peroxisome] + 8 H+ [peroxisome] + 6 hydrogen peroxide [peroxisome] + 8 NADH [peroxisome]. fatty acid oxidation (C18:2), encoded by YALI0E06567g. Reaction curated in iYali4.0
- octadec-9-ynoyl-CoA [peroxisome] + 3.7419 prot_F2Z627 [cytoplasm] + 8 coenzyme A [peroxisome] + 8 H2O [peroxisome] + 8 NAD [peroxisome] + 6 oxygen [peroxisome] => 9 acetyl-CoA [peroxisome] + 8 H+ [peroxisome] + 6 hydrogen peroxide [peroxisome] + 8 NADH [peroxisome]. fatty acid oxidation (C18:2), encoded by YALI0E27654g. Reaction curated in iYali4.0
- octadec-9-ynoyl-CoA [peroxisome] + 4.08993 prot_O74934 [cytoplasm] + 8 coenzyme A [peroxisome] + 8 H2O [peroxisome] + 8 NAD [peroxisome] + 6 oxygen [peroxisome] => 9 acetyl-CoA [peroxisome] + 8 H+ [peroxisome] + 6 hydrogen peroxide [peroxisome] + 8 NADH [peroxisome]. fatty acid oxidation (C18:2), encoded by YALI0E32835g. Reaction curated in iYali4.0
- octadec-9-ynoyl-CoA [peroxisome] + 1.39789 prot_F2Z6I5 [cytoplasm] + 1.13054 prot_O74935 [cytoplasm] + 0.61862 prot_Q05493 [cytoplasm] + 0.459378 prot_Q6C0S5 [cytoplasm] + 8 coenzyme A [peroxisome] + 8 H2O [peroxisome] + 8 NAD [peroxisome] + 6 oxygen [peroxisome] => 9 acetyl-CoA [peroxisome] + 8 H+ [peroxisome] + 6 hydrogen peroxide [peroxisome] + 8 NADH [peroxisome]. fatty acid oxidation (C18:2), encoded by YALI0F10857g and YALI0E18568g and YALI0E15378g and YALI0F22121g. Reaction curated in iYali4.0
- 0.297302 prot_Q6CBE4 [cytoplasm] + H+ [mitochondrion] + NADPH [mitochondrion] + trans-but-2-enoyl-ACP [mitochondrion] => NADP(+) [mitochondrion] + butanoyl-ACP [mitochondrion]. enoyl-ACP reductase (butanoyl-ACP) (EC 1.3.1.104), encoded by YALI0C19624g. PMID 11509667. Reaction included due to orthology and bidirectional BLAST with S. cerevisiae gene, added by getModelFromHomology
- 0.297302 prot_Q6CBE4 [cytoplasm] + H+ [mitochondrion] + NADPH [mitochondrion] + trans-hex-2-enoyl-ACP [mitochondrion] => NADP(+) [mitochondrion] + hexanoyl-ACP [mitochondrion]. enoyl-ACP reductase (hexanoyl-ACP) (EC 1.3.1.104), encoded by YALI0C19624g. PMID 11509667. Reaction included due to orthology and bidirectional BLAST with S. cerevisiae gene, added by getModelFromHomology
- 0.297302 prot_Q6CBE4 [cytoplasm] + H+ [mitochondrion] + NADPH [mitochondrion] + trans-oct-2-enoyl-ACP [mitochondrion] => NADP(+) [mitochondrion] + octanoyl-ACP [mitochondrion]. enoyl-ACP reductase (octanoyl-ACP) (EC 1.3.1.104), encoded by YALI0C19624g. PMID 11509667. Reaction included due to orthology and bidirectional BLAST with S. cerevisiae gene, added by getModelFromHomology
- 5.24704 prot_O74934 [cytoplasm] + oxygen [peroxisome] + palmitoleoyl-CoA [peroxisome] => hydrogen peroxide [peroxisome] + trans-2,cis-9-hexadecadienoyl-CoA [peroxisome]. acyl-CoA oxidase (palmitoleoyl-CoA) (EC 1.3.3.6), encoded by YALI0E32835g. PMID 12697341. POX2, POX4, POX5
- 0.714663 prot_Q6C6T0 [cytoplasm] + oxygen [peroxisome] + palmitoleoyl-CoA [peroxisome] => hydrogen peroxide [peroxisome] + trans-2,cis-9-hexadecadienoyl-CoA [peroxisome]. acyl-CoA oxidase (palmitoleoyl-CoA) (EC 1.3.3.6), encoded by YALI0E06567g. PMID 12697341. POX2, POX4, POX5
- 1.26673 prot_O74936 [cytoplasm] + oxygen [peroxisome] + palmitoleoyl-CoA [peroxisome] => hydrogen peroxide [peroxisome] + trans-2,cis-9-hexadecadienoyl-CoA [peroxisome]. acyl-CoA oxidase (palmitoleoyl-CoA) (EC 1.3.3.6), encoded by YALI0D24750g. PMID 12697341. POX2, POX4, POX5
- 2.37085 prot_F2Z630 [cytoplasm] + oxygen [peroxisome] + palmitoleoyl-CoA [peroxisome] => hydrogen peroxide [peroxisome] + trans-2,cis-9-hexadecadienoyl-CoA [peroxisome]. acyl-CoA oxidase (palmitoleoyl-CoA) (EC 1.3.3.6), encoded by YALI0C23859g. PMID 12697341. POX2, POX4, POX5
- 5.15531 prot_F2Z627 [cytoplasm] + oxygen [peroxisome] + palmitoleoyl-CoA [peroxisome] => hydrogen peroxide [peroxisome] + trans-2,cis-9-hexadecadienoyl-CoA [peroxisome]. acyl-CoA oxidase (palmitoleoyl-CoA) (EC 1.3.3.6), encoded by YALI0E27654g. PMID 12697341. POX2, POX4, POX5
- 2.32789 prot_O74935 [cytoplasm] + oxygen [peroxisome] + palmitoleoyl-CoA [peroxisome] => hydrogen peroxide [peroxisome] + trans-2,cis-9-hexadecadienoyl-CoA [peroxisome]. acyl-CoA oxidase (palmitoleoyl-CoA) (EC 1.3.3.6), encoded by YALI0F10857g. PMID 12697341. POX2, POX4, POX5
- 5.37312 prot_O74934 [cytoplasm] + oleoyl-CoA [peroxisome] + oxygen [peroxisome] => hydrogen peroxide [peroxisome] + trans-2,cis-9-octadecadienoyl-CoA [peroxisome]. acyl-CoA oxidase (oleoyl-CoA) (EC 1.3.3.6), encoded by YALI0E32835g. PMID 12697341. POX2, POX4, POX5
- 0.729813 prot_Q6C6T0 [cytoplasm] + oleoyl-CoA [peroxisome] + oxygen [peroxisome] => hydrogen peroxide [peroxisome] + trans-2,cis-9-octadecadienoyl-CoA [peroxisome]. acyl-CoA oxidase (oleoyl-CoA) (EC 1.3.3.6), encoded by YALI0E06567g. PMID 12697341. POX2, POX4, POX5
- 1.29803 prot_O74936 [cytoplasm] + oleoyl-CoA [peroxisome] + oxygen [peroxisome] => hydrogen peroxide [peroxisome] + trans-2,cis-9-octadecadienoyl-CoA [peroxisome]. acyl-CoA oxidase (oleoyl-CoA) (EC 1.3.3.6), encoded by YALI0D24750g. PMID 12697341. POX2, POX4, POX5
- 2.39529 prot_F2Z630 [cytoplasm] + oleoyl-CoA [peroxisome] + oxygen [peroxisome] => hydrogen peroxide [peroxisome] + trans-2,cis-9-octadecadienoyl-CoA [peroxisome]. acyl-CoA oxidase (oleoyl-CoA) (EC 1.3.3.6), encoded by YALI0C23859g. PMID 12697341. POX2, POX4, POX5
- 5.1952 prot_F2Z627 [cytoplasm] + oleoyl-CoA [peroxisome] + oxygen [peroxisome] => hydrogen peroxide [peroxisome] + trans-2,cis-9-octadecadienoyl-CoA [peroxisome]. acyl-CoA oxidase (oleoyl-CoA) (EC 1.3.3.6), encoded by YALI0E27654g. PMID 12697341. POX2, POX4, POX5
- 2.36514 prot_O74935 [cytoplasm] + oleoyl-CoA [peroxisome] + oxygen [peroxisome] => hydrogen peroxide [peroxisome] + trans-2,cis-9-octadecadienoyl-CoA [peroxisome]. acyl-CoA oxidase (oleoyl-CoA) (EC 1.3.3.6), encoded by YALI0F10857g. PMID 12697341. POX2, POX4, POX5
- 0.808164 prot_Q05493 [cytoplasm] + coenzyme A [peroxisome] + acetoacetyl-CoA [peroxisome] => 2 acetyl-CoA [peroxisome]. acetyl-CoA C-acyltransferase (acetyl-CoA) (EC 2.3.1.16), encoded by YALI0E18568g. PMID 12697341. Reaction included due to orthology and bidirectional BLAST with S. cerevisiae gene, added by getModelFromHomology
- 1.86259 prot_Q05493 [cytoplasm] + coenzyme A [peroxisome] + 3-oxohexanoyl-CoA [peroxisome] => acetyl-CoA [peroxisome] + butanoyl-CoA [peroxisome]. acetyl-CoA C-acyltransferase (butanoyl-CoA) (EC 2.3.1.16), encoded by YALI0E18568g. PMID 12697341. Reaction included due to orthology and bidirectional BLAST with S. cerevisiae gene, added by getModelFromHomology
- 1.03391 prot_O74936 [cytoplasm] + oxygen [peroxisome] + butanoyl-CoA [peroxisome] => hydrogen peroxide [peroxisome] + trans-but-2-enoyl-CoA [peroxisome]. acyl-CoA oxidase (butanoyl-CoA) (EC 1.3.3.6), encoded by YALI0D24750g. PMID 12697341. POX3, POX4, POX5
- oxygen + butanoyl-CoA => hydrogen peroxide + trans-but-2-enoyl-CoA in the peroxisome. acyl-CoA oxidase (butanoyl-CoA) (EC 1.3.3.6), encoded by YALI0D27654g. PMID 12697341. POX3, POX4, POX5
- 2.17278 prot_F2Z630 [cytoplasm] + oxygen [peroxisome] + butanoyl-CoA [peroxisome] => hydrogen peroxide [peroxisome] + trans-but-2-enoyl-CoA [peroxisome]. acyl-CoA oxidase (butanoyl-CoA) (EC 1.3.3.6), encoded by YALI0C23859g. PMID 12697341. POX3, POX4, POX5
- 1.86259 prot_Q05493 [cytoplasm] + coenzyme A [peroxisome] + 3-oxooctanoyl-CoA [peroxisome] => acetyl-CoA [peroxisome] + hexanoyl-CoA [peroxisome]. acetyl-CoA C-acyltransferase (hexanoyl-CoA) (EC 2.3.1.16), encoded by YALI0E18568g. PMID 12697341. Reaction included due to orthology and bidirectional BLAST with S. cerevisiae gene, added by getModelFromHomology
- 1.07851 prot_O74936 [cytoplasm] + oxygen [peroxisome] + hexanoyl-CoA [peroxisome] => hydrogen peroxide [peroxisome] + trans-hex-2-enoyl-CoA [peroxisome]. acyl-CoA oxidase (hexanoyl-CoA) (EC 1.3.3.6), encoded by YALI0D24750g. PMID 12697341. POX3, POX4, POX5
- oxygen + hexanoyl-CoA => hydrogen peroxide + trans-hex-2-enoyl-CoA in the peroxisome. acyl-CoA oxidase (hexanoyl-CoA) (EC 1.3.3.6), encoded by YALI0D27654g. PMID 12697341. POX3, POX4, POX5
- 2.19518 prot_F2Z630 [cytoplasm] + oxygen [peroxisome] + hexanoyl-CoA [peroxisome] => hydrogen peroxide [peroxisome] + trans-hex-2-enoyl-CoA [peroxisome]. acyl-CoA oxidase (hexanoyl-CoA) (EC 1.3.3.6), encoded by YALI0C23859g. PMID 12697341. POX3, POX4, POX5
- 1.86259 prot_Q05493 [cytoplasm] + coenzyme A [peroxisome] + 3-oxoicosanoyl-CoA [peroxisome] => acetyl-CoA [peroxisome] + stearoyl-CoA [peroxisome]. acetyl-CoA C-acyltransferase (stearoyl-CoA) (EC 2.3.1.16), encoded by YALI0E18568g. PMID 12697341. Reaction included due to orthology and bidirectional BLAST with S. cerevisiae gene, added by getModelFromHomology
- 1.28613 prot_O74936 [cytoplasm] + oxygen [peroxisome] + stearoyl-CoA [peroxisome] => hydrogen peroxide [peroxisome] + trans-octadec-2-enoyl-CoA [peroxisome]. acyl-CoA oxidase (octadecanoyl-CoA) (EC 1.3.3.6), encoded by YALI0D24750g.
- 1.86259 prot_Q05493 [cytoplasm] + coenzyme A [peroxisome] + 3-oxodocosanoyl-CoA [peroxisome] => acetyl-CoA [peroxisome] + icosanoyl-CoA [peroxisome]. acetyl-CoA C-acyltransferase (icosanoyl-CoA) (EC 2.3.1.16), encoded by YALI0E18568g. PMID 12697341. Reaction included due to orthology and bidirectional BLAST with S. cerevisiae gene, added by getModelFromHomology
- 6.19813 prot_O74934 [cytoplasm] + oxygen [peroxisome] + icosanoyl-CoA [peroxisome] => hydrogen peroxide [peroxisome] + trans-icos-2-enoyl-CoA [peroxisome]. acyl-CoA oxidase (icosanoyl-CoA) (EC 1.3.3.6), encoded by YALI0E32835g. PMID 12697341. POX2, POX4, POX5
- 0.737243 prot_Q6C6T0 [cytoplasm] + oxygen [peroxisome] + icosanoyl-CoA [peroxisome] => hydrogen peroxide [peroxisome] + trans-icos-2-enoyl-CoA [peroxisome]. acyl-CoA oxidase (icosanoyl-CoA) (EC 1.3.3.6), encoded by YALI0E06567g. PMID 12697341. POX2, POX4, POX5
- 1.3112 prot_O74936 [cytoplasm] + oxygen [peroxisome] + icosanoyl-CoA [peroxisome] => hydrogen peroxide [peroxisome] + trans-icos-2-enoyl-CoA [peroxisome]. acyl-CoA oxidase (icosanoyl-CoA) (EC 1.3.3.6), encoded by YALI0D24750g. PMID 12697341. POX2, POX4, POX5
- 2.40291 prot_F2Z630 [cytoplasm] + oxygen [peroxisome] + icosanoyl-CoA [peroxisome] => hydrogen peroxide [peroxisome] + trans-icos-2-enoyl-CoA [peroxisome]. acyl-CoA oxidase (icosanoyl-CoA) (EC 1.3.3.6), encoded by YALI0C23859g. PMID 12697341. POX2, POX4, POX5
- 8.67045 prot_F2Z627 [cytoplasm] + oxygen [peroxisome] + icosanoyl-CoA [peroxisome] => hydrogen peroxide [peroxisome] + trans-icos-2-enoyl-CoA [peroxisome]. acyl-CoA oxidase (icosanoyl-CoA) (EC 1.3.3.6), encoded by YALI0E27654g. PMID 12697341. POX2, POX4, POX5
- 2.3417 prot_O74935 [cytoplasm] + oxygen [peroxisome] + icosanoyl-CoA [peroxisome] => hydrogen peroxide [peroxisome] + trans-icos-2-enoyl-CoA [peroxisome]. acyl-CoA oxidase (icosanoyl-CoA) (EC 1.3.3.6), encoded by YALI0F10857g. PMID 12697341. POX2, POX4, POX5
- 1.86259 prot_Q05493 [cytoplasm] + coenzyme A [peroxisome] + 3-oxotetracosanoyl-CoA [peroxisome] => acetyl-CoA [peroxisome] + docosanoyl-CoA [peroxisome]. acetyl-CoA C-acyltransferase (docosanoyl-CoA) (EC 2.3.1.16), encoded by YALI0E18568g. PMID 12697341. Reaction included due to orthology and bidirectional BLAST with S. cerevisiae gene, added by getModelFromHomology
- 6.29058 prot_O74934 [cytoplasm] + oxygen [peroxisome] + docosanoyl-CoA [peroxisome] => hydrogen peroxide [peroxisome] + trans-docos-2-enoyl-CoA [peroxisome]. acyl-CoA oxidase (docosanoyl-CoA) (EC 1.3.3.6), encoded by YALI0E32835g. PMID 12697341. POX2, POX4, POX5
- 0.750449 prot_Q6C6T0 [cytoplasm] + oxygen [peroxisome] + docosanoyl-CoA [peroxisome] => hydrogen peroxide [peroxisome] + trans-docos-2-enoyl-CoA [peroxisome]. acyl-CoA oxidase (docosanoyl-CoA) (EC 1.3.3.6), encoded by YALI0E06567g. PMID 12697341. POX2, POX4, POX5
- 1.33469 prot_O74936 [cytoplasm] + oxygen [peroxisome] + docosanoyl-CoA [peroxisome] => hydrogen peroxide [peroxisome] + trans-docos-2-enoyl-CoA [peroxisome]. acyl-CoA oxidase (docosanoyl-CoA) (EC 1.3.3.6), encoded by YALI0D24750g. PMID 12697341. POX2, POX4, POX5
- 2.42403 prot_F2Z630 [cytoplasm] + oxygen [peroxisome] + docosanoyl-CoA [peroxisome] => hydrogen peroxide [peroxisome] + trans-docos-2-enoyl-CoA [peroxisome]. acyl-CoA oxidase (docosanoyl-CoA) (EC 1.3.3.6), encoded by YALI0C23859g. PMID 12697341. POX2, POX4, POX5
- 9.53322 prot_F2Z627 [cytoplasm] + oxygen [peroxisome] + docosanoyl-CoA [peroxisome] => hydrogen peroxide [peroxisome] + trans-docos-2-enoyl-CoA [peroxisome]. acyl-CoA oxidase (docosanoyl-CoA) (EC 1.3.3.6), encoded by YALI0E27654g. PMID 12697341. POX2, POX4, POX5
- 2.37506 prot_O74935 [cytoplasm] + oxygen [peroxisome] + docosanoyl-CoA [peroxisome] => hydrogen peroxide [peroxisome] + trans-docos-2-enoyl-CoA [peroxisome]. acyl-CoA oxidase (docosanoyl-CoA) (EC 1.3.3.6), encoded by YALI0F10857g. PMID 12697341. POX2, POX4, POX5
- 1.86259 prot_Q05493 [cytoplasm] + coenzyme A [peroxisome] + 3-oxo-cis-hexadec-9-enoyl-CoA [peroxisome] => acetyl-CoA [peroxisome] + cis-tetradec-7-enoyl-CoA [peroxisome]. acetyl-CoA C-acyltransferase (cis-tetradec-7-enoyl-CoA) (EC 2.3.1.16), encoded by YALI0E18568g. PMID 12697341. Reaction included due to orthology and bidirectional BLAST with S. cerevisiae gene, added by getModelFromHomology
- 2.49909 prot_O74934 [cytoplasm] + oxygen [peroxisome] + cis-tetradec-7-enoyl-CoA [peroxisome] => hydrogen peroxide [peroxisome] + trans-2,cis-7-tetradecadienoyl-CoA [peroxisome]. acyl-CoA oxidase (cis-tetradec-7-enoyl-CoA) (EC 1.3.3.6), encoded by YALI0E32835g. PMID 12697341. POX2, POX4, POX5
- 2.50977 prot_Q6C6T0 [cytoplasm] + oxygen [peroxisome] + cis-tetradec-7-enoyl-CoA [peroxisome] => hydrogen peroxide [peroxisome] + trans-2,cis-7-tetradecadienoyl-CoA [peroxisome]. acyl-CoA oxidase (cis-tetradec-7-enoyl-CoA) (EC 1.3.3.6), encoded by YALI0E06567g. PMID 12697341. POX2, POX4, POX5
- 2.52264 prot_O74936 [cytoplasm] + oxygen [peroxisome] + cis-tetradec-7-enoyl-CoA [peroxisome] => hydrogen peroxide [peroxisome] + trans-2,cis-7-tetradecadienoyl-CoA [peroxisome]. acyl-CoA oxidase (cis-tetradec-7-enoyl-CoA) (EC 1.3.3.6), encoded by YALI0D24750g. PMID 12697341. POX2, POX4, POX5
- 2.53363 prot_F2Z630 [cytoplasm] + oxygen [peroxisome] + cis-tetradec-7-enoyl-CoA [peroxisome] => hydrogen peroxide [peroxisome] + trans-2,cis-7-tetradecadienoyl-CoA [peroxisome]. acyl-CoA oxidase (cis-tetradec-7-enoyl-CoA) (EC 1.3.3.6), encoded by YALI0C23859g. PMID 12697341. POX2, POX4, POX5
- 2.56409 prot_F2Z627 [cytoplasm] + oxygen [peroxisome] + cis-tetradec-7-enoyl-CoA [peroxisome] => hydrogen peroxide [peroxisome] + trans-2,cis-7-tetradecadienoyl-CoA [peroxisome]. acyl-CoA oxidase (cis-tetradec-7-enoyl-CoA) (EC 1.3.3.6), encoded by YALI0E27654g. PMID 12697341. POX2, POX4, POX5
- 2.54466 prot_O74935 [cytoplasm] + oxygen [peroxisome] + cis-tetradec-7-enoyl-CoA [peroxisome] => hydrogen peroxide [peroxisome] + trans-2,cis-7-tetradecadienoyl-CoA [peroxisome]. acyl-CoA oxidase (cis-tetradec-7-enoyl-CoA) (EC 1.3.3.6), encoded by YALI0F10857g. PMID 12697341. POX2, POX4, POX5
- 1.86259 prot_Q05493 [cytoplasm] + coenzyme A [peroxisome] + 3-oxo-cis-tetradec-7-enoyl-CoA [peroxisome] => acetyl-CoA [peroxisome] + cis-dodec-5-enoyl-CoA [peroxisome]. acetyl-CoA C-acyltransferase (cis-dodec-5-enoyl-CoA) (EC 2.3.1.16), encoded by YALI0E18568g. PMID 12697341. Reaction included due to orthology and bidirectional BLAST with S. cerevisiae gene, added by getModelFromHomology
- 2.49909 prot_O74934 [cytoplasm] + oxygen [peroxisome] + cis-dodec-5-enoyl-CoA [peroxisome] => hydrogen peroxide [peroxisome] + trans-2,cis-5-dodecadienoyl-CoA [peroxisome]. acyl-CoA oxidase (cis-dodec-5-enoyl-CoA) (EC 1.3.3.6), encoded by YALI0E32835g. PMID 12697341. POX2, POX4, POX5
- 2.50977 prot_Q6C6T0 [cytoplasm] + oxygen [peroxisome] + cis-dodec-5-enoyl-CoA [peroxisome] => hydrogen peroxide [peroxisome] + trans-2,cis-5-dodecadienoyl-CoA [peroxisome]. acyl-CoA oxidase (cis-dodec-5-enoyl-CoA) (EC 1.3.3.6), encoded by YALI0E06567g. PMID 12697341. POX2, POX4, POX5
- 2.52264 prot_O74936 [cytoplasm] + oxygen [peroxisome] + cis-dodec-5-enoyl-CoA [peroxisome] => hydrogen peroxide [peroxisome] + trans-2,cis-5-dodecadienoyl-CoA [peroxisome]. acyl-CoA oxidase (cis-dodec-5-enoyl-CoA) (EC 1.3.3.6), encoded by YALI0D24750g. PMID 12697341. POX2, POX4, POX5
- 2.53363 prot_F2Z630 [cytoplasm] + oxygen [peroxisome] + cis-dodec-5-enoyl-CoA [peroxisome] => hydrogen peroxide [peroxisome] + trans-2,cis-5-dodecadienoyl-CoA [peroxisome]. acyl-CoA oxidase (cis-dodec-5-enoyl-CoA) (EC 1.3.3.6), encoded by YALI0C23859g. PMID 12697341. POX2, POX4, POX5
- 2.56409 prot_F2Z627 [cytoplasm] + oxygen [peroxisome] + cis-dodec-5-enoyl-CoA [peroxisome] => hydrogen peroxide [peroxisome] + trans-2,cis-5-dodecadienoyl-CoA [peroxisome]. acyl-CoA oxidase (cis-dodec-5-enoyl-CoA) (EC 1.3.3.6), encoded by YALI0E27654g. PMID 12697341. POX2, POX4, POX5
- 2.54466 prot_O74935 [cytoplasm] + oxygen [peroxisome] + cis-dodec-5-enoyl-CoA [peroxisome] => hydrogen peroxide [peroxisome] + trans-2,cis-5-dodecadienoyl-CoA [peroxisome]. acyl-CoA oxidase (cis-dodec-5-enoyl-CoA) (EC 1.3.3.6), encoded by YALI0F10857g. PMID 12697341. POX2, POX4, POX5
- 1.86259 prot_Q05493 [cytoplasm] + coenzyme A [peroxisome] + 3-oxo-cis-dodec-5-enoyl-CoA [peroxisome] => acetyl-CoA [peroxisome] + cis-dec-3-enoyl-CoA [peroxisome]. acetyl-CoA C-acyltransferase (cis-dec-3-enoyl-CoA) (EC 2.3.1.16), encoded by YALI0E18568g. PMID 12697341. Reaction included due to orthology and bidirectional BLAST with S. cerevisiae gene, added by getModelFromHomology